# Cardiolipin Biosynthesis CL(18:1(9Z)/12:0/18:1(9Z)/12:0) (SMP0676590)

Organism: Shewanella denitrificans (strain OS217 / ATCC BAA-1090 / DSM 15013)
Category: Metabolite Pathway / Metabolic
Propagated by homology from SMP0631044

## Description
Phospholipids are membrane components in E. coli. The major phospholipids of E. coli are phosphatidylethanolamine, phosphatidylglycerol, and cardiolipin. All phospholipids contain sn-glycerol-3-phosphate esterified with fatty acids at the sn-1 and sn-2 positions. The reaction starts from a glycerone phosphate (dihydroxyacetone phosphate) produced in glycolysis. The glycerone phosphate is transformed into an sn-glycerol 3-phosphate (glycerol 3 phosphate) by NADPH-driven glycerol-3-phosphate dehydrogenase. sn-Glycerol 3-phosphate is transformed to a 1-acyl-sn-glycerol 3-phosphate (lysophosphatidic acid). This can be achieved by an sn-glycerol-3-phosphate acyltransferase that interacts either with a long-chain acyl-CoA or with an acyl-[acp]. The 1-acyl-sn-glycerol 3-phosphate is transformed into a 1,2-diacyl-sn-glycerol 3-phosphate (phosphatidic acid) through a 1-acylglycerol-3-phosphate O-acyltransferase. This compound is then converted into a CPD-diacylglycerol through a CTP phosphatidate cytididyltransferase. CPD-diacylglycerol can be transformed either into an L-1-phosphatidylserine or an L-1-phosphatidylglycerol-phosphate through a phosphatidylserine synthase or a phosphatidylglycerophosphate synthase, respectively. The L-1-phosphatidylserine transforms into L-1-phosphatidylethanolamine through a phosphatidylserine decarboxylase. On the other hand, L-1-phosphatidylglycerol-phosphate gets transformed into an L-1-phosphatidyl-glycerol through a phosphatidylglycerophosphatase. These 2 products combine to produce a cardiolipin and an ethanolamine. The L-1 phosphatidyl-glycerol can also interact with cardiolipin synthase resulting in a glycerol and a cardiolipin.